One subsystem of agita_genomic (mishakula-group/Dechloromonas_agitata_GSM), a genome-scale metabolic model of an organism or community that the file does not name: 5 reactions and 1 gene.

1. 3-cis-Dodecenoyl-CoA delta3-cis-delta2-trans-isomerase, EC 5.3.3.8
   (3Z)-Dodecenoyl-CoA <-> H+-c0 + (2E)-Dodecenoyl-CoA-c0  (cytosol)
   Genes: NZ_KI912532_1_2270378_2272243
   KEGG R04100; MetaNetX MNXR108657

2. cis,cis-3,6-Dodecadienoyl-CoA delta3-cis-delta2-trans-isomerase, EC 5.3.3.8
   cis,cis-3,6-Dodecadienoyl-CoA <-> trans,cis-Lauro-2,6-dienoyl-CoA  (cytosol)
   Genes: NZ_KI912532_1_2270378_2272243
   KEGG R04756; MetaNetX MNXR109096

3. hexadecenoyl-coa cis-trans isomerization, EC 5.3.3.8
   Hexadecenoyl-CoA -> H+-c0 + (2E)-Hexadecenoyl-CoA-c0  (cytosol)
   Genes: NZ_KI912532_1_2270378_2272243

4. Octadecenoyl-coa cis-trans isomerization, EC 5.3.3.8
   Octadecenoyl-CoA -> (2E)-Octadecenoyl-CoA-c0  (cytosol)
   Genes: NZ_KI912532_1_2270378_2272243

5. tetradecenoyl-coa cis-trans isomerization, EC 5.3.3.8
   Tetradecenoyl-CoA -> H+-c0 + (2E)-Tetradecenoyl-CoA-c0  (cytosol)
   Genes: NZ_KI912532_1_2270378_2272243

Subsystem: oleate beta-oxidation (reductase-dependent, yeast)